Methylobacterium_sp__Leaf92_SEED_model (roschlec/phdproject): Xylene degradation
Organism: Methylobacterium sp. Leaf92
5 reactions and 1 gene.
The model file names no subsystems; reactions are grouped by the subsystem or pathway that their identifiers have in BiGG, VMH, KEGG or MetaCyc, so a group may be only a fragment of its pathway.

1. rxn03728, EC 1.14.12.-
   NADH + O2 + H+ + o-Toluate <=> NAD + 1,2-Dihydroxy-6-methylcyclohexa-3,5-dienecarboxylate  (cytosol_0)
   Genes: fig|1736248.4.peg.1892

2. benzoate 1,2-dioxygenase, EC 1.14.12.-
   NADH + O2 + H+ + m-toluate <=> NAD + 1,2-Dihydroxy-3-methylcyclohexa-3,5-dienecarboxylate  (cytosol_0)
   Genes: fig|1736248.4.peg.1892

3. benzoate 1,2-dioxygenase, EC 1.14.12.-
   NADH + O2 + H+ + Toluate <=> NAD + 4-Methylcyclohexa-3,5-diene-1,2-cis-diol-1-carboxylic acid  (cytosol_0)
   Genes: fig|1736248.4.peg.1892

4. rxn03603, EC 1.14.12.-
   NADPH + O2 + H+ + Toluate <=> NADP + 4-Methylcyclohexa-3,5-diene-1,2-cis-diol-1-carboxylic acid  (cytosol_0)
   Genes: fig|1736248.4.peg.1892

5. rxn03561, EC 1.13.11.-, 1.14.12.-, 1.14.12.25
   NADH + O2 + H+ + p-Cumate <=> NAD + cis-2,3-Dihydroxy-2,3-dihydro-p-cumate  (cytosol_0)
   Genes: fig|1736248.4.peg.1892